Path2Models BMID000000141006: Glyoxylate and dicarboxylate metabolism
Organism: Escherichia coli O157:H7 str. EDL933
35 reactions and 44 genes.
The model assigns no subsystems; reactions are grouped by the KEGG pathway of their KEGG reaction, so a group may be only a fragment of its pathway. Arrows are two-way because the pipeline did not curate directions.

reaction | equation | compartment | EC | gene rule | PMID
MNXR30609_i: isocitrate hydro-lyase (cis-aconitate-forming) | H2O + cis-aconitate(3-) <=> isocitrate(3-) | intracellular | 4.2.1.3 | Z0128 or Z0942 or Z2532 | -
MNXR31733_i: isocitrate glyoxylate-lyase (succinate-forming) | isocitrate(3-) <=> succinate(2-) + glyoxylate | intracellular | 4.1.3.1 | Z5601 | -
MNXR3388_i: acetyl-CoA:glyoxylate C-acetyltransferase (thioester-hydrolysing, carboxymethyl-forming) | H2O + acetyl-CoA(4-) + glyoxylate <=> H(+) + CoA + (S)-malate | intracellular | 2.3.3.9, 4.1.3.2 | Z5600 | -
MNXR3464_i: (S)-malate:NAD+ oxidoreductase | H(+) + NADH(2-) + oxaloacetate <=> NAD(+) + (S)-malate | intracellular | 1.1.1.299, 1.1.1.37, 1.1.1.38 | Z4595 | -
MNXR2769_i: D-Glycerate:NAD+ 2-oxidoreductase | H(+) + NADH(2-) + 3-hydroxypyruvate <=> D-glycerate + NAD(+) | intracellular | 1.1.1.26, 1.1.1.29, 1.1.1.79, 1.1.1.81 | Z1666 | -
MNXR2756_i: ATP:(R)-glycerate 3-phosphotransferase | H(+) + 3-phospho-D-glycerate + ADP <=> D-glycerate + ATP | intracellular | 2.7.1.31 | Z0669 or Z4476 | -
MNXR3016_i: D-Glycerate:NADP+ 2-oxidoreductase | H(+) + 3-hydroxypyruvate + NADPH <=> D-glycerate + NADP(+) | intracellular | 1.1.1.79, 1.1.1.81, 1.1.1.92 | Z1666 | -
MNXR5147_i: (R)-Glycerate:NAD+ oxidoreductase | H(+) + NADH(2-) + 2-hydroxy-3-oxopropanoate <=> D-glycerate + NAD(+) | intracellular | 1.1.1.-, 1.1.1.60 | Z0663 or Z4477 | -
MNXR6034_i: (R)-Glycerate:NADP+ oxidoreductase | H(+) + 2-hydroxy-3-oxopropanoate + NADPH <=> D-glycerate + NADP(+) | intracellular | 1.1.1.60 | Z0663 or Z4477 | -
MNXR2760_i: glycolate:NADP+ oxidoreductase | H(+) + NADPH + glyoxylate <=> glycolate + NADP(+) | intracellular | 1.1.1.26, 1.1.1.79 | Z1666 | -
MNXR2565_i: glycolaldehyde:NAD+ oxidoreductase | H2O + glycolaldehyde + NAD(+) <=> 2 H(+) + NADH(2-) + glycolate | intracellular | 1.2.1.21 | Z2306 | -
MNXR4193_i: 2-Phosphoglycolate phosphohydrolase | H2O + 2-phosphonatoglycolate(3-) <=> glycolate + phosphate | intracellular | 3.1.3.18 | Z4738 | -
MNXR2764_i: Glycolate:oxygen 2-oxidoreductase | hydrogen peroxide + glyoxylate <=> glycolate + dioxygen | intracellular | 1.1.3.-, 1.1.3.15 | Z1666 | -
MNXR2759_i: Glycolate:NAD+ oxidoreductase | H(+) + NADH(2-) + glyoxylate <=> glycolate + NAD(+) | intracellular | 1.1.1.26, 1.1.1.29, 1.1.1.79 | Z1666 | -
MNXR56637_i: glycolate:acceptor 2-oxidoreductase | AH2 + glyoxylate <=> glycolate + an oxidized electron acceptor | intracellular | 1.1.99.14 | Z1666 | -
MNXR2200_i: Formate:NAD+ oxidoreductase | formate + NAD(+) <=> NADH(2-) + CO(2) | intracellular | 1.2.1.2 | Z2234 or Z2235 or Z2236 or Z5434 or Z5435 or Z5436 or Z5678 | -
MNXR5981_i: oxalyl-CoA carboxy-lyase (formyl-CoA-forming) | H(+) + oxalyl-CoA(5-) <=> CO(2) + formyl-CoA(4-) | intracellular | 4.1.1.8 | Z3637 | -
MNXR2736_i: glyoxylate carboxy-lyase (dimerizing; tartronate-semialdehyde-forming) | H(+) + 2 glyoxylate <=> CO(2) + 2-hydroxy-3-oxopropanoate | intracellular | 4.1.1.47 | Z0661 | -
MNXR3014_i: hydroxypyruvate aldose-ketose-isomerase | 3-hydroxypyruvate <=> 2-hydroxy-3-oxopropanoate | intracellular | 5.3.1.22 | Z0662 | -
MNXR2758_i: glycine synthase | glycine + (6S)-5,6,7,8-tetrahydrofolate + NAD(+) <=> NADH(2-) + CO(2) + NH4(+) + (6R)-5,10-methylenetetrahydrofolate | intracellular | 1.4.4.2, 1.8.1.4, 2.1.2.10 | Z4241 or Z4242 | -
MNXR2619_i: 5,10-Methylenetetrahydrofolate:glycine hydroxymethyltransferase | (6R)-5,10-methylenetetrahydrofolate + H2O + glycine <=> L-serine + (6S)-5,6,7,8-tetrahydrofolate | intracellular | 2.1.2.1 | Z3827 or Z4242 | -
MNXR5465_i: L-Serine:glyoxylate aminotransferase | L-serine + glyoxylate <=> glycine + 3-hydroxypyruvate | intracellular | 2.6.1.45 | Z3827 | -
MNXR2317_i: 10-Formyltetrahydrofolate amidohydrolase | H2O + 10-formyltetrahydrofolate(2-) <=> H(+) + formate + (6S)-5,6,7,8-tetrahydrofolate | intracellular | 3.5.1.10 | Z2008 | -
MNXR14888_i: 1,2-Ethanediol:NAD+ oxidoreductase | H(+) + NADH(2-) + glycolaldehyde <=> ethylene glycol + NAD(+) | intracellular | 1.1.1.77 | Z4116 | -
MNXR7120_i: meso-tartrate:NAD+ oxidoreductase | H(+) + NADH(2-) + 2-hydroxy-3-oxosuccinate(2-) <=> (2R,3S)-tartrate + NAD(+) | intracellular | 1.1.1.93, 1.3.1.7 | Z2843 | -
MNXR16467_i: R06180 | H(+) + NADH(2-) + 2-hydroxy-3-oxosuccinate(2-) <=> NAD(+) + L-tartrate | intracellular | 1.1.1.93 | Z2843 | -
MNXR4981_i: (R,R)-tartrate hydro-lyase (oxaloacetate-forming) | H2O + oxaloacetate <=> L-tartrate | intracellular | 4.2.1.32, 4.2.1.81 | Z4414 or Z4415 | -
MNXR32767_i: L-Glutamate:ammonia ligase (ADP-forming) | H(+) + L-glutamine zwitterion + ADP + phosphate <=> NH4(+) + ATP + L-glutamate | intracellular | 6.3.1.2 | Z5406 or Z0606 or Z2179 | -
MNXR1045_i: hydrogen-peroxide:hydrogen-peroxide oxidoreductase | 2 H2O + dioxygen <=> 2 hydrogen peroxide | intracellular | 1.11.1.21, 1.11.1.6 | Z2761 | -
MNXR13127_i: D-Ribulose 1,5-bisphosphate oxygenase | 2 H(+) + 3-phospho-D-glycerate + 2-phosphonatoglycolate(3-) <=> D-ribulose 1,5-bisphosphate(4-) + dioxygen | intracellular | 4.1.1.-, 4.1.1.39 | Z4353 or Z5352 | -
MNXR1487_i: 4-hydroxy-2-oxoglutarate glyoxylate-lyase (pyruvate-forming) | pyruvate + glyoxylate <=> 4-hydroxy-2-oxoglutarate(2-) | intracellular | 4.1.1.3, 4.1.2.14, 4.1.3.16 | Z2902 | -
MNXR443_i: citrate hydro-lyase (cis-aconitate-forming) | H2O + cis-aconitate(3-) <=> citrate | intracellular | 4.2.1.3, 4.2.1.4 | Z0128 or Z0942 or Z2532 | -
MNXR1298_i: acetyl-CoA:oxaloacetate C-acetyltransferase (thioester-hydrolysing) | H2O + acetyl-CoA(4-) + oxaloacetate <=> H(+) + CoA + citrate | intracellular | 2.3.3.1, 2.3.3.3, 4.1.3.7 | Z0873 or Z0759 or Z0760 or Z0761 | -
MNXR341_i: Acetyl-CoA:acetyl-CoA C-acetyltransferase | CoA + acetoacetyl-CoA(4-) <=> 2 acetyl-CoA(4-) | intracellular | 2.3.1.16, 2.3.1.9 | Z4164 | -
MNXR3604_i: (R)-Methylmalonyl-CoA CoA-carbonylmutase | succinyl-CoA(5-) <=> (R)-methylmalonyl-CoA(5-) | intracellular | 5.4.99.2 | Z4254 | -